Pantothenate and CoA biosynthesis - Aquimarina sp. AD10
KEGG pathway aqd00770
Organism: Aquimarina sp. AD10 (Prokaryotes > Bacteria > Bacteroidota > Aquimarina)
Derived from the reference map by orthology, which does not show that the pathway is active here.
Only part of this genome's gene assignments is listed here.
Class: Metabolism > Metabolism of cofactors and vitamins

[Reactions]
3-Methyl-2-oxobutanoic acid => 2-Dehydropantoate. 5,10-Methylenetetrahydrofolate + 3-Methyl-2-oxobutanoic acid + H2O <=> Tetrahydrofolate + 2-Dehydropantoate (R01226, EC 2.1.2.11). Catalysed by 3-methyl-2-oxobutanoate hydroxymethyltransferase: panB (D1816_01460).
D-4'-Phosphopantothenate => (R)-4'-Phosphopantothenoyl-L-cysteine. CTP + D-4'-Phosphopantothenate + L-Cysteine <=> CMP + Diphosphate + (R)-4'-Phosphopantothenoyl-L-cysteine (R04231, EC 6.3.2.5). Catalysed by phosphopantothenoylcysteine decarboxylase / phosphopantothenate---cysteine ligase: coaBC (D1816_25220).
(R)-4'-Phosphopantothenoyl-L-cysteine => Pantetheine 4'-phosphate. (R)-4'-Phosphopantothenoyl-L-cysteine <=> Pantetheine 4'-phosphate + CO2 (R03269, EC 4.1.1.36). Catalysed by phosphopantothenoylcysteine decarboxylase / phosphopantothenate---cysteine ligase: coaBC.
Pyruvate => (S)-2-Acetolactate. (S)-2-Acetolactate + CO2 <=> 2 Pyruvate (R00226, EC 2.2.1.6). Catalysed by acetolactate synthase I/II/III large subunit: ilvB (D1816_00405); acetolactate synthase I/III small subunit: ilvN (D1816_00410).
(R)-2,3-Dihydroxy-3-methylbutanoate => 3-Methyl-2-oxobutanoic acid. (R)-2,3-Dihydroxy-3-methylbutanoate <=> 3-Methyl-2-oxobutanoic acid + H2O (R04441, EC 4.2.1.9). Catalysed by dihydroxy-acid dehydratase: ilvD (D1816_00400).

[Modules complete in this genome]
Valine/isoleucine biosynthesis, pyruvate => valine / 2-oxobutanoate => isoleucine (M00019)
Pantothenate biosynthesis, valine/L-aspartate => pantothenate (M00119)
Coenzyme A biosynthesis, pantothenate => CoA (M00120)
